Nicotinate and nicotinamide metabolism in Gardnerella vaginalis HMP9231
Subsystem of 1009464.3 (emmamglass/bacterialvaginosis_interactions), a genome-scale metabolic model of Gardnerella vaginalis HMP9231. It holds 10 reactions and 13 genes.
The model file names no subsystems; reactions are grouped by the subsystem or pathway that their identifiers have in BiGG, VMH, KEGG or MetaCyc, so a group may be only a fragment of its pathway.
Identifiers like gvg:HMPREF0421_20869 are KEGG genes, often of other species, which seem to stand in for this genome's matching genes.

- Nicotinamide ribonucleotide + H2O <-> Nicotinate ribonucleotide + NH3 in the cytosol. Nicotinamide-D-ribonucleotide amidohydrolase (EC 3.5.1.42), encoded by gvg:HMPREF0421_20869.
- H2O + Nicotinate ribonucleotide -> Nicotinate D-ribonucleoside + Phosphate in the cytosol. Nicotinate D-ribonucleotide phosphohydrolase (EC 3.1.3.5), encoded by bih:BIP78_1623.
- ATP + Nicotinate ribonucleotide -> PPi + Deamido-NAD in the cytosol. Atp:Nicotinamide-Nucleotide Adenylyltransferase, Nucleus (EC 2.7.7.1, 2.7.7.18), encoded by gvh:HMPREF9231_0707 or mul:MUL_3692.
- Deamido-NAD + H2O + ATP + L-Glutamine -> NAD + PPi + AMP + L-Glutamate + 2 H+ in the cytosol. Nad(+) Synthase (Glutamine-Hydrolysing) (EC 6.3.5.1), encoded by gvh:HMPREF9231_0920.
- PPi + Nicotinate ribonucleotide <-> PRPP + Niacin in the cytosol. Nicotinate Phosphoribosyltransferase (EC 2.4.2.11), encoded by gvh:HMPREF9231_0401 or aaxa:NCTC10138_01451.
- H2O + Nicotinamide <-> NH3 + Niacin in the cytosol. Nicotinamidase (EC 3.5.1.19, 3.5.1.4), encoded by tep:TepRe1_1603.
- H2O + Nicotinamide ribonucleotide <-> N-Ribosylnicotinamide + Phosphate in the cytosol. Nicotinamide ribonucleotide phosphohydrolase (EC 3.1.3.5), encoded by bih:BIP78_1623.
- H2O + N-Ribosylnicotinamide -> Nicotinamide + H+ + beta-D-Ribofuranose in the cytosol. N-ribosylnicotinamide ribohydrolase (EC 3.2.2.-, 3.2.2.1), encoded by gvg:HMPREF0421_21146 or gvh:HMPREF9231_0670 or tta:Theth_1215 or gvh:HMPREF9231_1032.
- ATP + Nicotinamide ribonucleotide <-> NAD + PPi in the cytosol. Atp:Nicotinamide-Nucleotide Adenylyltransferase, Nucleus (EC 2.7.7.1, 2.7.7.18), encoded by gvh:HMPREF9231_0707 or mul:MUL_3692.
- ATP + NAD <-> NADP + ADP + H+ in the cytosol. Rxnbwi-19.X (EC 2.7.1.23), encoded by gvg:HMPREF0421_20594.